Glutamine, glutamate, aspartate, asparagine, arginine, proline metabolism in an organism or community that the file does not name
Subsystem of Model Exported from COBRA Toolbox (CarolinSchulte/bacteroid-metabolism), a genome-scale metabolic model of an organism or community that the file does not name. It holds 4 reactions and 5 genes.

1. aspartate aminotransferase - APT activity (rxn05951), EC 2.6.1.12
   Pyruvate + L-Aspartate -> Oxaloacetate + L-Alanine  (cytosol_0)
   Genes: RL_RS17735
   Note: AatA1 detected in bacteroid proteome; essential for symbiosis according to Lodwig et al. 2003; secondary APT activity measured by A. Bourdes (unpublished), reverse APT activity negligible

2. aspartate aminotransferase - GOT activity (rxn02339), EC 2.6.1.1
   2-Oxoglutarate + L-Aspartate <-> L-Glutamate + Oxaloacetate  (cytosol_0)
   Genes: RL_RS17735
   Note: AatA1 detected in bacteroid proteome; essential for symbiosis according to Lodwig et al. 2003

3. glutamate synthase (NADPH) (GOGAT) (rxn00085), EC 1.4.1.13
   NADP + 2 L-Glutamate <-> NADPH + 2-Oxoglutarate + L-Glutamine + H+  (cytosol_0)
   Genes: RL_RS21075 and RL_RS21080
   Note: The GS-GOGAT system is strongly down-regulated in bacteroids, but GltD and GltB were detected in the bacteroid proteome and was included for simulations concering ammonia assimilation; insertions in both genes cause growth defects on minimal media according to Wheatley et al. 2017

4. glutamine synthetase (rxn00187), EC 6.3.1.2
   ATP + NH3 + L-Glutamate -> ADP + Phosphate + L-Glutamine + H+  (cytosol_0)
   Genes: RL_RS12340 or RL_RS18280
   Note: The GS-GOGAT system is strongly down-regulated in bacteroids, but GlnA snd GlnII were detected in the bacteroid proteome and were included for simulations concering ammonia assimilation; insertions in glnII detrimental for bacteroids according to Wheatley et al. 2020

Genes: RL_RS21075, RL_RS21080, RL_RS12340, RL_RS18280, RL_RS17735